Methanogenesis in Methanosarcina acetivorans C2A
Subsystem of maranas_iVS941_2.sbml3 (dengxiao01/model_contorl), a genome-scale metabolic model of Methanosarcina acetivorans C2A. It holds 12 reactions.
The model file names no subsystems; reactions are grouped by the subsystem or pathway that their identifiers have in BiGG, VMH, KEGG or MetaCyc, so a group may be only a fragment of its pathway.

1. mnxr108189c3, EC 3.5.4.27
   5-Formyl-5,6,7,8-tetrahydromethanopterin ⇌ 2 H(+) + 5,10-methenyl-5,6,7,8-tetrahydromethanopterin + H2O  (cytoplasm)

2. mnxr153223c3
   CO + 2 Ferredoxin (oxidized) 2[4Fe-4S] + H2O → CO2 + 2 Ferredoxin (reduced) 2[4Fe-4S]  (cytoplasm)

3. mnxr190824c3
   acetyl-CoA + 5,6,7,8-tetrahydrosarcinapterin + 2 Ferredoxin (oxidized) 2[4Fe-4S] + H2O ⇌ CO2 + 5-methyltetrahydrosarcinapterin + CoA + 2 Ferredoxin (reduced) 2[4Fe-4S]  (cytoplasm)

4. mnxr143254c3c2
   10 5,6,7,8-tetrahydrosarcinapterin [cytoplasm] + 17 Na(+) [extracellular region] + 10 methyl-coenzyme M [cytoplasm] ⇌ 17 Na(+) [cytoplasm] + 10 5-methyltetrahydrosarcinapterin [cytoplasm] + 10 coenzyme M [cytoplasm]

5. mnxr101420c3, EC 2.1.1.-, 2.1.1.246, 2.1.1.90
   coenzyme M + methanol → methyl-coenzyme M + H2O  (cytoplasm)

6. mnxr145558c3
   methyl-coenzyme M + coenzyme B → Heterodisulfide + Methane  (cytoplasm)

7. mnxr145179c3c2
   9 PMF [cytoplasm] + 5 Heterodisulfide [cytoplasm] + 5 Methanophenazine (reduced) [cytoplasm] → 9 PMF [extracellular region] + 5 coenzyme M [cytoplasm] + 5 Methanophenazine (oxidized) [cytoplasm] + 5 coenzyme B [cytoplasm]

8. mnxr101654c3, EC 2.1.1.247, 2.1.1.248
   methylamine + coenzyme M → methyl-coenzyme M + NH4(+)  (cytoplasm)

9. mnxr101746c3
   coenzyme M + dimethyl sulfide → methanethiol + methyl-coenzyme M  (cytoplasm)

10. mnxr104877c3, EC 2.1.1.-, 2.1.1.247, 2.1.1.250
   trimethylamine + coenzyme M → methyl-coenzyme M + dimethylamine  (cytoplasm)

11. mnxr113388c3, EC 2.1.1.247, 2.1.1.249
   coenzyme M + dimethylamine → methylamine + methyl-coenzyme M  (cytoplasm)

12. mnxr99072c3c2
   9 PMF [cytoplasm] + 5 H2 [extracellular region] + 5 Methanophenazine (oxidized) [cytoplasm] → 9 PMF [extracellular region] + 5 Methanophenazine (reduced) [cytoplasm]